Transport, chloroplast in Chlamydomonas reinhardtii
Subsystem of iCre1355_hetero (pramotec/GSMN_chlamy), a genome-scale metabolic model of Chlamydomonas reinhardtii. It holds 132 reactions and 70 genes.

reaction | equation | compartment | EC | gene rule | PMID
1ACPCth: 1-Aminocyclopropane-1-carboxylate transport, chloroplast | 1-Aminocyclopropane-1-carboxylate [cytosol] <-> 1-Aminocyclopropane-1-carboxylate [chloroplast] | several | - | - | -
23DHMBth: 2,3-Dihydroxy-3-methylbutanoate transport, chloroplast | (R)-2,3-Dihydroxy-3-methylbutanoate [cytosol] <-> (R)-2,3-Dihydroxy-3-methylbutanoate [chloroplast] | several | - | - | -
23DHMPth: 2,3-Dihydroxy-3-methylpentanoate transport, chloroplast | (R)-2,3-Dihydroxy-3-methylpentanoate [cytosol] <-> (R)-2,3-Dihydroxy-3-methylpentanoate [chloroplast] | several | - | - | -
2PGLYCth: 2-Phosphoglycolate transport via passive diffusion, chloroplast | 2-Phosphoglycolate [chloroplast] <-> 2-Phosphoglycolate [cytosol] | several | - | - | -
2PGth: glycerate transport, chloroplast | D-Glycerate 2-phosphate [cytosol] <-> D-Glycerate 2-phosphate [chloroplast] | several | - | - | -
3C3HMPth: 3-Carboxy-3-hydroxy-4-methylpentanoate transport, chloroplast | 3-Carboxy-3-hydroxy-4-methylpentanoate [cytosol] <-> 3-Carboxy-3-hydroxy-4-methylpentanoate [chloroplast] | several | - | - | -
3MOBth: 3-Methyl-2-oxobutanoate transport, chloroplast | 3-Methyl-2-oxobutanoate [cytosol] <-> 3-Methyl-2-oxobutanoate [chloroplast] | several | - | - | -
3PG_pi_thr: 3-Phospho-D-glycerate transport via triose phosphate translocator (from chloroplast) | 3-Phospho-D-glycerate [cytosol] + Phosphate [chloroplast] <-> 3-Phospho-D-glycerate [chloroplast] + Phosphate [cytosol] | several | - | Cre14.g622700.t1.2 or Cre15.g643385.t1.1 or Cre02.g106200.t1.2 or Cre08.g363600.t1.2 or Cre09.g415900.t1.2 | -
4ABUTth: 4-aminobutanoate transport via diffusion, chloroplast | 4-Aminobutanoate [cytosol] <-> 4-Aminobutanoate [chloroplast] | several | - | - | -
5MTAth: 5-Methylthioadenosine transport via diffusion, chloroplast | 5-Methylthioadenosine [cytosol] <-> 5-Methylthioadenosine [chloroplast] | several | - | - | -
6PGLthr: 6-phospho-D-glucono-1,5-lactone transport via diffusion, chloroplast | 6-phospho-D-glucono-1,5-lactone [cytosol] <-> 6-phospho-D-glucono-1,5-lactone [chloroplast] | several | - | - | -
ACCOAth: Acetyl-CoA:CoA antiporter, chloroplast | Acetyl-CoA [cytosol] + CoA [chloroplast] <-> Acetyl-CoA [chloroplast] + CoA [cytosol] | several | - | Cre07.g339554.t1.2 | -
ACth: acetate transport, chloroplast | Acetate [cytosol] <-> Acetate [chloroplast] | several | - | - | -
AIRth: AIR transport, chloroplast | 5-amino-1-(5-phospho-D-ribosyl)imidazole [cytosol] <-> 5-amino-1-(5-phospho-D-ribosyl)imidazole [chloroplast] + H+ [chloroplast] | several | - | - | -
AKG_na_th: 2-oxoglutarate transport to chloroplast by sodium-ion symport | 2-Oxoglutarate [cytosol] + Sodium [cytosol] <-> 2-Oxoglutarate [chloroplast] + Sodium [chloroplast] | several | - | - | -
AKGMALth: aKG/malate antiport | 2-Oxoglutarate [cytosol] + L-Malate [chloroplast] <-> 2-Oxoglutarate [chloroplast] + L-Malate [cytosol] | several | - | Cre17.g713350.t1.2 | -
MAL_na_th: L-malate transport to chloroplast by sodium-ion symport | L-Malate [cytosol] + Sodium [cytosol] <-> L-Malate [chloroplast] + Sodium [chloroplast] | several | - | - | -
MALOAAth: malate/oxaloacetate shuttle, chloroplast | L-Malate [chloroplast] + Oxaloacetate [cytosol] -> L-Malate [cytosol] + Oxaloacetate [chloroplast] | several | - | - | -
MALGLUth: malate/glutamate antiport | L-Malate [cytosol] + L-Glutamate [chloroplast] -> L-Malate [chloroplast] + L-Glutamate [cytosol] | several | - | Cre17.g713200.t1.1 or Cre17.g713350.t1.2 or Cre06.g260450.t1.2 | -
ALABth: beta-alanine transport, chloroplast | beta-Alanine [cytosol] <-> beta-Alanine [chloroplast] | several | - | - | -
AMETAMth: S-Adenosylmethioninamine transport via diffusion, chloroplast | S-Adenosylmethioninamine [cytosol] <-> S-Adenosylmethioninamine [chloroplast] | several | - | - | -
AMPth: AMP transport, chloroplast | AMP [cytosol] <-> AMP [chloroplast] | several | - | - | -
ASPNA1th: Aspartate:Na+ symporter, chloroplast | L-Aspartate [cytosol] + Sodium [cytosol] <-> L-Aspartate [chloroplast] + Sodium [chloroplast] | several | - | Cre10.g456400.t1.1 or Cre10.g456400.t2.1 | -
ASPth: Amino acid transporter (asp-L), chloroplast | L-Aspartate [cytosol] + H+ [cytosol] <-> L-Aspartate [chloroplast] + H+ [chloroplast] | several | - | Cre06.g264450.t1.2 | -
ASPSAth: aspartate semialdehyde transport, chloroplast | L-Aspartate 4-semialdehyde [cytosol] <-> L-Aspartate 4-semialdehyde [chloroplast] | several | - | - | -
CMPth: CMP transport via diffusion, chloroplast | CMP [cytosol] <-> CMP [chloroplast] | several | - | - | -
COAth: CoA transporter, chloroplast | CoA [cytosol] <-> CoA [chloroplast] | several | - | - | -
CTPth: CTP transport via diffusion, chloroplast | CTP [cytosol] <-> CTP [chloroplast] | several | - | - | -
CYSth: cysteine transport, chloroplast | L-Cysteine [cytosol] <-> L-Cysteine [chloroplast] | several | - | - | -
DHAP_pi_thr: Dihydroxyacetone phosphate transport via triose-phosphate translocator (from chloroplast) | Dihydroxyacetone phosphate [cytosol] + Phosphate [chloroplast] <-> Dihydroxyacetone phosphate [chloroplast] + Phosphate [cytosol] | several | - | Cre14.g622700.t1.2 or Cre15.g643385.t1.1 or Cre02.g106200.t1.2 or Cre08.g363600.t1.2 or Cre09.g415900.t1.2 | -
DMPPth: dimethylallyl-diphosphate transport | Dimethylallyl diphosphate [chloroplast] <-> Dimethylallyl diphosphate [cytosol] | several | - | - | -
ETOHth: ethanol transport to chloroplast (diffusion) | Ethanol [cytosol] <-> Ethanol [chloroplast] | several | - | - | -
FA160h: fatty acid transport (16:0) | Hexadecanoate (n-C16:0) [chloroplast] <-> Hexadecanoate (n-C16:0) [cytosol] | several | - | - | -
FA1619Zh: fatty acid transport (16:1(9Z)) | Hexadecenoate (16:1(9Z)) [chloroplast] <-> Hexadecenoate (16:1(9Z)) [cytosol] | several | - | - | -
FA180h: fatty acid transport (18:0) | octadecanoate (n-C18:0) [chloroplast] <-> octadecanoate (n-C18:0) [cytosol] | several | - | - | -
FA18111Zh: fatty acid transport (18:1(11Z)) | octadecenoate (18:1(11Z)) [chloroplast] <-> octadecenoate (18:1(11Z)) [cytosol] | several | - | - | -
FA1819Zh: fatty acid transport (18:1(9Z)) | octadecenoate (18:1(9Z)) [chloroplast] <-> octadecenoate (18:1(9Z)) [cytosol] | several | - | - | -
FADH2th: FADH2 transport, chloroplast | FADH2 [cytosol] <-> FADH2 [chloroplast] | several | - | - | -
FADth: FAD transport by free diffusion, chloroplast | FAD [cytosol] <-> FAD [chloroplast] | several | - | - | -
FRDPth: farnesyl pyrophosphate transport | trans,trans-Farnesyl diphosphate [chloroplast] <-> trans,trans-Farnesyl diphosphate [cytosol] | several | - | - | -
G1P_pi_th: Glucose 1-phosphate:pi antiporter, chloroplast | D-Glucose 1-phosphate [cytosol] + Phosphate [chloroplast] <-> D-Glucose 1-phosphate [chloroplast] + Phosphate [cytosol] | several | - | Cre14.g622700.t1.2 or Cre15.g643385.t1.1 or Cre02.g106200.t1.2 or Cre08.g363600.t1.2 or Cre09.g415900.t1.2 | -
G3P_pi_thr: Glyceraldehyde 3-phosphate transport via triose-phosphate translocator (from chloroplast) | D-glyceraldehyde 3-phosphate [cytosol] + Phosphate [chloroplast] <-> D-glyceraldehyde 3-phosphate [chloroplast] + Phosphate [cytosol] | several | - | Cre14.g622700.t1.2 or Cre15.g643385.t1.1 or Cre02.g106200.t1.2 or Cre08.g363600.t1.2 or Cre09.g415900.t1.2 | -
G6PA_pi_th: alpha-glucose 6-phosphate:pi antiporter, chloroplast | alpha-D-glucose 6 phosphate [cytosol] + Phosphate [chloroplast] <-> alpha-D-glucose 6 phosphate [chloroplast] + Phosphate [cytosol] | several | - | Cre14.g622700.t1.2 or Cre15.g643385.t1.1 or Cre02.g106200.t1.2 or Cre08.g363600.t1.2 or Cre09.g415900.t1.2 | -
G6PB_pi_th: beta-glucose 6-phosphate:pi antiporter, chloroplast | beta-D-glucose 6-phosphate [cytosol] + Phosphate [chloroplast] <-> beta-D-glucose 6-phosphate [chloroplast] + Phosphate [cytosol] | several | - | Cre14.g622700.t1.2 or Cre15.g643385.t1.1 or Cre02.g106200.t1.2 or Cre08.g363600.t1.2 or Cre09.g415900.t1.2 | -
GALth: Galactose:H+ symporter, chloroplast | D-Galactose [cytosol] + H+ [cytosol] <-> D-Galactose [chloroplast] + H+ [chloroplast] | several | - | Cre03.g206800.t1.1 | -
GLNth: Vacuolar amino acid transporter (gln-L), chloroplast | L-Glutamine [cytosol] + H+ [cytosol] <-> L-Glutamine [chloroplast] + H+ [chloroplast] | several | - | Cre13.g572200.t1.2 | -
GLYCLTth: glycolate transport, chloroplast | Glycolate [cytosol] <-> Glycolate [chloroplast] | several | - | - | -
GLYCth: Glycerol:H+ symporter, chloroplast | Glycerol [cytosol] + H+ [cytosol] <-> Glycerol [chloroplast] + H+ [chloroplast] | several | - | Cre14.g617150.t1.1 | -
GLYNA1th: Neutral amino acid transporter (gly), chloroplast | Glycine [cytosol] + Sodium [cytosol] <-> Glycine [chloroplast] + Sodium [chloroplast] | several | - | Cre02.g112000.t1.1 | -
GLYth: Amino acid transporter (gly), chloroplast | Glycine [cytosol] + H+ [cytosol] <-> Glycine [chloroplast] + H+ [chloroplast] | several | - | (Cre01.g041050.t1.1 or Cre01.g041050.t2.1) or Cre07.g329050.t1.2 | -
GRDPth: geranyl pyrophosphate transport | Geranyl diphosphate [chloroplast] <-> Geranyl diphosphate [cytosol] | several | - | - | -
H2Oth: H2O transport, chloroplast | H2O [cytosol] -> H2O [chloroplast] | several | - | Cre12.g549300.t1.2 or Cre17.g711250.t1.2 | -
H2th: hydrogen transport, chloroplast | H2 [cytosol] <-> H2 [chloroplast] | several | - | - | -
HCYSth: homocysteine transport, chloropalst | L-Homocysteine [cytosol] <-> L-Homocysteine [chloroplast] | several | - | - | -
HGENTISth: homogentisate transport | Homogentisate [cytosol] <-> Homogentisate [chloroplast] | several | - | - | -
HISth: Amino acid transporter (his-L), chloroplast | L-Histidine [cytosol] + H+ [cytosol] <-> L-Histidine [chloroplast] + H+ [chloroplast] | several | - | (Cre01.g041050.t1.1 or Cre01.g041050.t2.1) or Cre07.g329050.t1.2 | -
ILEth: Vacuolar amino acid transporter (ile-L), chloroplast | L-Isoleucine [cytosol] + H+ [cytosol] <-> L-Isoleucine [chloroplast] + H+ [chloroplast] | several | - | Cre13.g572200.t1.2 | -
IMPth: IMP transport, chloroplast | IMP [cytosol] <-> IMP [chloroplast] | several | - | - | -
IPDPth: isopentenyl-diphosphate transport | Isopentenyl diphosphate [chloroplast] <-> Isopentenyl diphosphate [cytosol] | several | - | - | -
LEUth: Vacuolar amino acid transporter (leu-L), chloroplast | L-Leucine [cytosol] + H+ [cytosol] <-> L-Leucine [chloroplast] + H+ [chloroplast] | several | - | Cre13.g572200.t1.2 | -
LNLCth: linoleic acid transport, chloroplast | linoleic acid (all cis C18:2) n-6 [cytosol] <-> linoleic acid (all cis C18:2) n-6 [chloroplast] | several | - | - | -
MANth: mannose transport, chloroplast | D-Mannose [cytosol] <-> D-Mannose [chloroplast] | several | - | - | -
METHFth: 5,10-Methenyltetrahydrofolate uptake carrier, chloroplast | 5,10-Methenyltetrahydrofolate [cytosol] + H+ [cytosol] <-> 5,10-Methenyltetrahydrofolate [chloroplast] + H+ [chloroplast] | several | - | Cre06.g311000.t1.1 or Cre14.g615900.t1.1 | -
MG2th: Divalent cation (Mg2+) transport system, chloroplast | Magnesium [cytosol] <-> Magnesium [chloroplast] | several | - | Cre13.g564650.t1.1 | -
NA1Hth: Na+/H+ antiporter, chloroplast | H+ [chloroplast] + Sodium [cytosol] <-> H+ [cytosol] + Sodium [chloroplast] | several | - | Cre16.g671250.t1.2 or Cre09.g395288.t1.1 | -
NA1th: Voltage-sensitive Na+ channel, chloroplast | Sodium [cytosol] <-> Sodium [chloroplast] | several | - | Cre16.g665100.t1.1 | -
NADHth: nadh transport, chloroplast | NADH [cytosol] <-> NADH [chloroplast] | several | - | - | -
NADPth: NADP transport  by free diffusion, chloroplast | NADP+ [cytosol] <-> NADP+ [chloroplast] | several | - | - | -
NH4th: ammonia transport, chloroplast | Ammonium [cytosol] + H+ [cytosol] <-> Ammonium [chloroplast] + H+ [chloroplast] | several | - | Cre13.g569850.t1.2 or Cre02.g111050.t1.1 or (Cre03.g159254.t1.2 or Cre03.g159254.t2.1) or Cre07.g355650.t1.1 or Cre09.g400750.t1.2 or Cre14.g629920.t1.1 or Cre06.g293051.t1.1 or (Cre12.g531000.t1.2 or Cre12.g531000.t2.1) | -
NO2th: nitrite transport, chloroplast | Nitrite [cytosol] <-> Nitrite [chloroplast] | several | - | Cre02.g110800.t1.1 or Cre09.g396000.t1.2 or Cre09.g410800.t1.2 | -
O2thr: O2 transport (diffusion), chloroplast | O2 [cytosol] <-> O2 [chloroplast] | several | - | - | -
PAPSPAPthr: PAPS:PAP antiporter, chloroplast | 3'-Phosphoadenylyl sulfate [chloroplast] + Adenosine 3',5'-bisphosphate [cytosol] <-> 3'-Phosphoadenylyl sulfate [cytosol] + Adenosine 3',5'-bisphosphate [chloroplast] | several | - | Cre06.g260100.t1.2 | -
PHEMEth: protoheme transport (chloroplast) | Protoheme [chloroplast] <-> Protoheme [cytosol] | several | - | - | -
PHEth: phenylalanine transport, chloroplast | L-Phenylalanine [cytosol] <-> L-Phenylalanine [chloroplast] | several | - | - | -
PMTCOAth: palmitoyl-CoA transport (chloroplast) | Palmitoyl-CoA (n-C16:0CoA) [cytosol] <-> Palmitoyl-CoA (n-C16:0CoA) [chloroplast] | several | - | - | -
PPAth: propanoate transport, chloroplast | Propionate (n-C3:0) [cytosol] <-> Propionate (n-C3:0) [chloroplast] | several | - | - | -
PPCOAth: propanoyl-CoA transport, chloroplast | Propanoyl-CoA [cytosol] <-> Propanoyl-CoA [chloroplast] | several | - | - | -
PPHNth: prephenate transport, chloroplast | Prephenate [cytosol] <-> Prephenate [chloroplast] | several | - | - | -
PTRCthr: putrecine:proton antiporter (reversible), chloroplast | Putrescine [cytosol] + H+ [chloroplast] <-> Putrescine [chloroplast] + H+ [cytosol] | several | - | Cre02.g095076.t1.1 | -
PYRth: pyruvate transport by free diffusion, chloroplast | Pyruvate [cytosol] <-> Pyruvate [chloroplast] | several | - | - | -
R5Pth: Ribose 5-phosphate exchange, chloroplast | alpha-D-Ribose 5-phosphate [cytosol] <-> alpha-D-Ribose 5-phosphate [chloroplast] | several | - | - | -
RIBFLVth: riboflavin transport, chloroplast | Riboflavin [cytosol] <-> Riboflavin [chloroplast] | several | - | - | -
SERNA1th: Neutral amino acid transporter (ser-L), chloroplast | L-Serine [cytosol] + Sodium [cytosol] <-> L-Serine [chloroplast] + Sodium [chloroplast] | several | - | Cre02.g112000.t1.1 | -
SERth: Amino acid transporter (ser-L), chloroplast | L-Serine [cytosol] + H+ [cytosol] <-> L-Serine [chloroplast] + H+ [chloroplast] | several | - | (Cre01.g041050.t1.1 or Cre01.g041050.t2.1) or Cre07.g329050.t1.2 | -
SO3t: sulfite tranport, chloroplast | HSO3- [cytosol] <-> HSO3- [chloroplast] | several | - | - | -
SQDG18111Z160th: sulfolipid transport (18:1(11Z)/16:0) | Sulfoquinovosyldiacylglycerol (1-(11Z)-octadecenoyl,2-hexadecanoyl, 18:1(11Z)/16:0) [chloroplast] <-> Sulfoquinovosyldiacylglycerol (1-(11Z)-octadecenoyl,2-hexadecanoyl, 18:1(11Z)/16:0) [cytosol] | several | - | - | -
SQDG1819Z160th: sulfolipid transport (18:1(9Z)/16:0) | Sulfoquinovosyldiacylglycerol (1-(9Z)-octadecenoyl,2-hexadecanoyl, 18:1(9Z)/16:0) [chloroplast] <-> Sulfoquinovosyldiacylglycerol (1-(9Z)-octadecenoyl,2-hexadecanoyl, 18:1(9Z)/16:0) [cytosol] | several | - | - | -
SUCFUMthr: succinate-fumarate antiport, chloroplast | Fumarate [chloroplast] + Succinate [cytosol] <-> Fumarate [cytosol] + Succinate [chloroplast] | several | - | - | -
THRNA1th: Neutral amino acid transporter (thr-L), chloroplast | L-Threonine [cytosol] + Sodium [cytosol] <-> L-Threonine [chloroplast] + Sodium [chloroplast] | several | - | Cre02.g112000.t1.1 | -
THRth: Amino acid transporter (thr-L), chloroplast | L-Threonine [cytosol] + H+ [cytosol] <-> L-Threonine [chloroplast] + H+ [chloroplast] | several | - | (Cre01.g041050.t1.1 or Cre01.g041050.t2.1) or Cre07.g329050.t1.2 | -
TRPth: Tryptophan permease, chloroplast | L-Tryptophan [cytosol] + H+ [cytosol] <-> L-Tryptophan [chloroplast] + H+ [chloroplast] | several | - | Cre13.g572200.t1.2 | -
TYRth: Tyrosine permease, chloroplast | L-Tyrosine [cytosol] + H+ [cytosol] <-> L-Tyrosine [chloroplast] + H+ [chloroplast] | several | - | Cre13.g572200.t1.2 | -
UDPGth: UDP-glucose antiporter, chloroplast | UDP-glucose [cytosol] + UDP [chloroplast] <-> UDP-glucose [chloroplast] + UDP [cytosol] | several | - | Cre01.g032050.t1.2 | -
UDPth: UDP transport via diffusion, chloroplast | UDP [cytosol] <-> UDP [chloroplast] + H+ [chloroplast] | several | - | - | -
VALth: Amino acid transporter (val-L), chloroplast | L-Valine [cytosol] + H+ [cytosol] <-> L-Valine [chloroplast] + H+ [chloroplast] | several | - | (Cre01.g041050.t1.1 or Cre01.g041050.t2.1) or Cre07.g329050.t1.2 | -
GTHRDth: reduced glutathione transport via diffusion, chloroplast | Reduced glutathione [chloroplast] <-> Reduced glutathione [cytosol] | several | - | - | -
ASCBth: Ascorbate transport, chloroplast | Ascorbate [cytosol] <-> Ascorbate [chloroplast] | several | - | - | -
BTNth: biotin transport, chloroplast | Biotin [cytosol] <-> Biotin [chloroplast] | several | - | - | -
DAD5tm: 5'-Deoxyadenosine transport, mitochondria | 5'-Deoxyadenosine [cytosol] <-> 5'-Deoxyadenosine [mitochondria] | several | - | - | -
DAD5th: 5'-Deoxyadenosine transport, chloroplast | 5'-Deoxyadenosine [cytosol] <-> 5'-Deoxyadenosine [chloroplast] | several | - | - | -
METth: Amino acid transporter (met), chloroplast | L-Methionine [cytosol] + H+ [cytosol] <-> L-Methionine [chloroplast] + H+ [chloroplast] | several | - | (Cre01.g041050.t1.1 or Cre01.g041050.t2.1) or Cre07.g329050.t1.2 | -
THMPPth: Thiamine diphosphate transport, chloroplast | Thiamine diphosphate [cytosol] <-> Thiamine diphosphate [chloroplast] | several | - | - | -
H2O2th: hydrogen peroxide transport via diffusion, chloroplast | Hydrogen peroxide [cytosol] <-> Hydrogen peroxide [chloroplast] | several | - | - | -
GTPth: GTP transport via diffusion, chloroplast | GTP [cytosol] <-> GTP [chloroplast] | several | - | - | -
SO4th: sulfate transport, chloroplast | Sulfate [cytosol] <-> Sulfate [chloroplast] | several | - | Cre06.g257000.t1.2 and Cre07.g348600.t1.1 | -
PCBth: (2R,3Z)-phycocyanobilin transport, chloroplast | (2R,3Z)-phycocyanobilin [cytosol] <-> (2R,3Z)-phycocyanobilin [chloroplast] | several | - | - | -
COth: Carbon monoxide transport, chloroplast | Carbon monoxide [cytosol] <-> Carbon monoxide [chloroplast] | several | - | - | -
4ABUTthi: Gamma-aminobutyric acid permease, chloroplast | 4-Aminobutanoate [cytosol] + H+ [cytosol] -> 4-Aminobutanoate [chloroplast] + H+ [chloroplast] | several | - | Cre04.g226150.t1.1 | -
ACSERthi: efflux pump for O-acetylserine, chloroplast | O-Acetyl-L-serine [chloroplast] -> O-Acetyl-L-serine [cytosol] | several | - | Cre12.g507950.t1.1 | -
ATP_3h_th: ADP/ATP transporter, chloroplast | ADP [cytosol] + ATP [chloroplast] + 3 H+ [cytosol] -> ADP [chloroplast] + ATP [cytosol] + 3 H+ [chloroplast] | several | - | Cre17.g697950.t1.1 or Cre08.g358526.t1.1 | -
CO2th: CO2 chloroplast transport | CO2 [cytosol] -> CO2 [chloroplast] | several | - | - | -
F6P_pi_thi: Fructose-6-phosphate transport via hexose-phosphate translocator, chloroplast | beta-D-Fructose 6-phosphate [chloroplast] + Phosphate [cytosol] -> beta-D-Fructose 6-phosphate [cytosol] + Phosphate [chloroplast] | several | - | - | -
F6PBth: beta-fructose 6-phosphate transport, chloroplast | beta-D-Fructose 6-phosphate [chloroplast] -> beta-D-Fructose 6-phosphate [cytosol] | several | - | - | -
FE2th: ferrous iron transport, chloroplast | Fe2+ [cytosol] -> Fe2+ [chloroplast] | several | - | (Cre07.g355150.t1.1 and Cre07.g355100.t1.2) or (Cre01.g066187.t1.1 and Cre12.g530350.t1.1) or Cre13.g573950.t1.1 | -
FE3abch: ferric iron transport (ABC-type), chloroplast | Fe3+ [cytosol] + ATP [cytosol] + H2O [cytosol] -> Fe3+ [chloroplast] + ADP [cytosol] + Phosphate [cytosol] + H+ [cytosol] | several | 3.6.3.30 | - | -
FORthi: formate transport out via proton symport, chloroplast | Formate [chloroplast] + H+ [chloroplast] -> Formate [cytosol] + H+ [cytosol] | several | - | Cre12.g541250.t1.2 or Cre06.g309000.t1.2 | -
GLU4ABUTthi: Glutamate:gamma-aminobutyrate antiporter, chloroplast irreversible | 4-Aminobutanoate [cytosol] + L-Glutamate [chloroplast] -> 4-Aminobutanoate [chloroplast] + L-Glutamate [cytosol] | several | - | Cre06.g292350.t1.2 | -
GLUNA1th: Glutamate:Na+ symporter, chloroplast | L-Glutamate [chloroplast] + Sodium [chloroplast] -> L-Glutamate [cytosol] + Sodium [cytosol] | several | - | Cre10.g456400.t1.1 or Cre10.g456400.t2.1 | -
GLUth: Amino acid transporter (glu-L), chloroplast | L-Glutamate [chloroplast] + H+ [chloroplast] -> L-Glutamate [cytosol] + H+ [cytosol] | several | - | Cre06.g264450.t1.2 | -
GLYC3Pth: glycerol 3-phosphate transport (chloroplast) | Glycerol 3-phosphate [chloroplast] -> Glycerol 3-phosphate [cytosol] | several | - | Cre12.g503000.t1.2 | -
HCO3_h_thi: hco3 transport, chloroplast | H+ [cytosol] + Bicarbonate [cytosol] -> H+ [chloroplast] + Bicarbonate [chloroplast] | several | - | - | -
NA1ATPaseh: Na+-translocating F-type ATPase, chloroplast | Sodium [chloroplast] + ATP [chloroplast] + H2O [chloroplast] -> Sodium [cytosol] + ADP [chloroplast] + Phosphate [chloroplast] + H+ [chloroplast] | several | 3.6.3.15, 3.6.3.7 | Cre11.g467569.t1.1 | -
NADPHth: NADPH transport | NADPH [chloroplast] -> NADPH [cytosol] | several | - | - | -
NADth: nad transport, chloroplast | NAD+ [cytosol] -> NAD+ [chloroplast] | several | - | - | -
PEPPIth: Phosphoenolpyruvate:Pi antiporter, chloroplast | Phosphoenolpyruvate [cytosol] + Phosphate [chloroplast] -> Phosphoenolpyruvate [chloroplast] + Phosphate [cytosol] | several | - | Cre02.g106200.t1.2 or Cre03.g162000.t1.2 or Cre06.g263850.t1.1 or Cre08.g379350.t1.1 or Cre08.g382350.t1.2 | -
PINA1th: Pi:Na+ symporter, chloroplast | Phosphate [chloroplast] + Sodium [chloroplast] -> Phosphate [cytosol] + Sodium [cytosol] | several | - | Cre12.g489400.t1.2 or Cre12.g491600.t1.1 or Cre02.g144650.t1.2 or Cre02.g144750.t1.1 or Cre02.g144700.t1.2 | -
PPIth: PPI chloroplast transport | Diphosphate [chloroplast] + H+ [chloroplast] -> Diphosphate [cytosol] | several | - | - | -
TSULth: Thiosulfate porter, chloroplast | Thiosulfate [cytosol] + ATP [cytosol] + H2O [cytosol] -> Thiosulfate [chloroplast] + ADP [cytosol] + Phosphate [cytosol] + H+ [cytosol] | several | 3.6.3.25 | Cre06.g257000.t1.2 and (Cre07.g348600.t1.1 or Cre06.g273750.t1.1) | -
AMETt2h: S-Adenosyl-L-methionine reversible transport, chloroplast | S-Adenosyl-L-homocysteine [cytosol] + S-Adenosyl-L-methionine [chloroplast] <-> S-Adenosyl-L-homocysteine [chloroplast] + S-Adenosyl-L-methionine [cytosol] | several | - | Cre06.g286250.t1.2 | -
AMETth: S-Adenosyl-L-methionine transport, chloroplast | S-Adenosyl-L-methionine [cytosol] <-> S-Adenosyl-L-methionine [chloroplast] | several | - | - | -
UDPGALth: UDP-galactose:UMP antiporter, chloroplast | UDP-galactose [cytosol] + UMP [chloroplast] <-> UDP-galactose [chloroplast] + UMP [cytosol] | several | - | Cre01.g032050.t1.2 | -
UMPth: UMP transport via diffusion, chloroplast | UMP [cytosol] <-> UMP [chloroplast] + H+ [chloroplast] | several | - | - | -

Genes: Cre14.g622700.t1.2, Cre15.g643385.t1.1, Cre02.g106200.t1.2, Cre08.g363600.t1.2, Cre09.g415900.t1.2, Cre07.g339554.t1.2, Cre17.g713350.t1.2, Cre06.g286250.t1.2, Cre10.g456400.t1.1, Cre10.g456400.t2.1, Cre06.g264450.t1.2, Cre03.g206800.t1.1, Cre13.g572200.t1.2, Cre14.g617150.t1.1, Cre02.g112000.t1.1, Cre01.g041050.t1.1, Cre01.g041050.t2.1, Cre07.g329050.t1.2, Cre12.g549300.t1.2, Cre17.g711250.t1.2, Cre06.g311000.t1.1, Cre14.g615900.t1.1, Cre13.g564650.t1.1, Cre16.g671250.t1.2, Cre09.g395288.t1.1, Cre16.g665100.t1.1, Cre13.g569850.t1.2, Cre02.g111050.t1.1, Cre03.g159254.t1.2, Cre03.g159254.t2.1, Cre07.g355650.t1.1, Cre09.g400750.t1.2, Cre14.g629920.t1.1, Cre06.g293051.t1.1, Cre12.g531000.t1.2, Cre12.g531000.t2.1, Cre02.g110800.t1.1, Cre09.g396000.t1.2, Cre09.g410800.t1.2, Cre06.g260100.t1.2, Cre02.g095076.t1.1, Cre01.g032050.t1.2, Cre06.g257000.t1.2, Cre07.g348600.t1.1, Cre04.g226150.t1.1, Cre12.g507950.t1.1, Cre17.g697950.t1.1, Cre08.g358526.t1.1, Cre07.g355150.t1.1, Cre07.g355100.t1.2, Cre01.g066187.t1.1, Cre12.g530350.t1.1, Cre13.g573950.t1.1, Cre12.g541250.t1.2, Cre06.g309000.t1.2, Cre06.g292350.t1.2, Cre12.g503000.t1.2, Cre17.g713200.t1.1, Cre06.g260450.t1.2, Cre11.g467569.t1.1, Cre03.g162000.t1.2, Cre06.g263850.t1.1, Cre08.g379350.t1.1, Cre08.g382350.t1.2, Cre12.g489400.t1.2, Cre12.g491600.t1.1, Cre02.g144650.t1.2, Cre02.g144750.t1.1, Cre02.g144700.t1.2, Cre06.g273750.t1.1